Cardiolipin Biosynthesis CL(a-13:0/a-13:0/i-17:0/i-19:0) (SMP0043854, PW044758)

Organism: Homo sapiens
Category: Disease

Description
Cardiolipin (CL) is an important component of the inner mitochondrial membrane where it constitutes about 20% of the total lipid composition. It is essential for the optimal function of numerous enzymes that are involved in mitochondrial energy metabolism. (Wikipedia) Cardiolipin biosynthesis occurs mainly in the mitochondria, but there also exists an alternative synthesis route for CDP-diacylglycerol that takes place in the endoplasmic reticulum. This second route may supplement this pathway. All membrane-localized enzymes are coloured dark green in the image. First, dihydroxyacetone phosphate (or glycerone phosphate) from glycolysis is used by the cytosolic enzyme glycerol-3-phosphate dehydrogenase [NAD(+)] to synthesize sn-glycerol 3-phosphate. Second, the mitochondrial outer membrane enzyme glycerol-3-phosphate acyltransferase esterifies an acyl-group to the sn-1 position of sn-glycerol 3-phosphate to form 1-acyl-sn-glycerol 3-phosphate (lysophosphatidic acid or LPA). Third, the enzyme 1-acyl-sn-glycerol-3-phosphate acyltransferase converts LPA into phosphatidic acid (PA or 1,2-diacyl-sn-glycerol 3-phosphate) by esterifying an acyl-group to the sn-2 position of the glycerol backbone. PA is then transferred to the inner mitochondrial membrane to continue cardiolipin synthesis. Fourth, magnesium-dependent phosphatidate cytidylyltransferase catalyzes the conversion of PA into CDP-diacylglycerol. Fifth, CDP-diacylglycerol--glycerol-3-phosphate 3-phosphatidyltransferase synthesizes phosphatidylglycerophosphate (PGP). Sixth, phosphatidylglycerophosphatase and protein-tyrosine phosphatase dephosphorylates PGP to form phosphatidylglycerol (PG). Last, cardiolipin synthase catalyzes the synthesis of cardiolipin by transferring a phosphatidyl group from a second CDP-diacylglycerol to PG. It requires a divalent metal cation cofactor. Newly synthesized cardiolipins undergo remodeling, a process carried out by the enzyme tafazzin. A mutated tafazzin gene disrupts this post-synthetic remodeling and causes Barth syndrome (BTHS), an X-linked human disease (PMID: 16973164). BTHS patients seem to lack acyl specificity and consequently, many potential cardiolipin species can exist (PMID: 16226238).

Reactions
1. NADH + Dihydroxyacetone phosphate + Hydrogen Ion => NAD + Glycerol 3-phosphate; enzyme: Glycerol-3-phosphate dehydrogenase [NAD(+)], cytoplasmic (GPD1)
2. Anteisotridecanoyl-CoA + Glycerol 3-phosphate => Coenzyme A + LPA(a-13:0/0:0); enzyme: Glycerol-3-phosphate acyltransferase 1, mitochondrial (GPAM)
3. Anteisotridecanoyl-CoA + LPA(a-13:0/0:0) => Coenzyme A + PA(a-13:0/a-13:0); enzyme: 1-acyl-sn-glycerol-3-phosphate acyltransferase epsilon (AGPAT5)
4. Cytidine triphosphate + PA(a-13:0/a-13:0) => CDP-DG(a-13:0/a-13:0) + Pyrophosphate; enzyme: Phosphatidate cytidylyltransferase 2 (CDS2); EC 2.7.7.41
5. CDP-DG(a-13:0/a-13:0) + Glycerol 3-phosphate => Cytidine monophosphate + PGP(a-13:0/a-13:0); enzyme: CDP-diacylglycerol--glycerol-3-phosphate 3-phosphatidyltransferase, mitochondrial (PGS1); EC 2.7.8.5
6. Water + PGP(a-13:0/a-13:0) => Phosphate + PG(a-13:0/a-13:0); enzyme: Phosphatidylglycerophosphatase and protein-tyrosine phosphatase 1 (PTPMT1)
7. CDP-DG(i-17:0/i-19:0) + PG(a-13:0/a-13:0) => Cytidine monophosphate + CL(a-13:0/a-13:0/i-17:0/i-19:0); enzyme: Cardiolipin synthase (CRLS1)

Linked pathways
Glycolysis via Dihydroxyacetone phosphate

Proteins
Phosphatidate cytidylyltransferase 2 (CDS2, O95674); Cardiolipin synthase (CRLS1, Q9UJA2); CDP-diacylglycerol--glycerol-3-phosphate 3-phosphatidyltransferase, mitochondrial (PGS1, Q32NB8); Glycerol-3-phosphate acyltransferase 1, mitochondrial (GPAM, Q9HCL2); Glycerol-3-phosphate dehydrogenase [NAD(+)], cytoplasmic (GPD1, P21695); Phosphatidylglycerophosphatase and protein-tyrosine phosphatase 1 (PTPMT1, Q8WUK0); 1-acyl-sn-glycerol-3-phosphate acyltransferase epsilon (AGPAT5, Q9NUQ2)

Metabolites
Anteisotridecanoyl-CoA; CDP-DG(a-13:0/a-13:0); CDP-DG(i-17:0/i-19:0); CL(a-13:0/a-13:0/i-17:0/i-19:0); Coenzyme A; Cytidine monophosphate; Cytidine triphosphate; Dihydroxyacetone phosphate; Glycerol 3-phosphate; Hydrogen Ion; LPA(a-13:0/0:0); NAD; NADH; PA(a-13:0/a-13:0); PG(a-13:0/a-13:0); PGP(a-13:0/a-13:0); Phosphate; Pyrophosphate; Water

References
PMID 16678169, PMID 21173190, PMID 22409430, PMID 18238778, PMID 16460752, PMID 24549054, PMID 7772607, PMID 14702039, PMID 17974005